MGYG000316747.gff (ParkinsonLab/ChickenGIT_modeling): L-serine degradation
Organism: an organism or community that the file does not name
3 reactions and 1 gene.

1. L-serine ammonia-lyase, EC 4.3.1.17, 4.2.1.13
   L-Serine => Pyruvate + NH3  (cytosol)
   Genes: MGYG000316747_26_16273_17208

2. L-Serine hydro-lyase (deaminating), EC 4.3.1.17, 4.2.1.13
   L-Serine <=> H2O + Dehydroalanine  (cytosol)
   Genes: MGYG000316747_26_16273_17208

3. 2-Aminoacrylate aminohydrolase, EC 4.3.1.17, 4.2.1.13
   H2O + Dehydroalanine => Pyruvate + NH3  (cytosol)
   Genes: MGYG000316747_26_16273_17208